Valine, leucine and isoleucine degradation in an organism or community that the file does not name
Subsystem of bin50.mdl (vicru93/Community-scale-metabolic-modelling-in-AD), a genome-scale metabolic model of an organism or community that the file does not name. It holds 8 reactions and 9 genes.
The model file names no subsystems; reactions are grouped by the subsystem or pathway that their identifiers have in BiGG, VMH, KEGG or MetaCyc, so a group may be only a fragment of its pathway.

1. L-Isoleucine:2-oxoglutarate aminotransferase, EC 2.6.1.42
   2-Oxoglutarate + L-Isoleucine <-> L-Glutamate + 3MOP  (cytosol)
   Genes: bin50.fa_assembly.RAST.CDS.1617 and bin50.fa_assembly.RAST.CDS.1617_mRNA

2. L-Valine:2-oxoglutarate aminotransferase, EC 2.6.1.6, 2.6.1.42
   2-Oxoglutarate + L-Valine <-> L-Glutamate + 3-Methyl-2-oxobutanoate  (cytosol)
   Genes: bin50.fa_assembly.RAST.CDS.1617 and bin50.fa_assembly.RAST.CDS.1617_mRNA

3. L-Leucine:2-oxoglutarate aminotransferase, EC 2.6.1.6, 2.6.1.67, 2.6.1.42
   2-Oxoglutarate + L-Leucine <-> L-Glutamate + 4MOP  (cytosol)
   Genes: bin50.fa_assembly.RAST.CDS.1617 and bin50.fa_assembly.RAST.CDS.1617_mRNA

4. (S)-3-Hydroxyisobutyryl-CoA hydro-lyase, EC 4.2.1.17
   H2O + Methacrylyl-CoA <-> (S)-3-Hydroxyisobutyryl-CoA  (cytosol)
   Genes: bin50.fa_assembly.RAST.CDS.2048_mRNA and bin50.fa_assembly.RAST.CDS.2048

5. (2S,3S)-3-Hydroxy-2-methylbutanoyl-CoA hydro-liase, EC 4.2.1.17
   2-methyl-3-hydroxy-butyryl-CoA <-> H2O + Tiglyl-CoA  (cytosol)
   Genes: bin50.fa_assembly.RAST.CDS.2048_mRNA and bin50.fa_assembly.RAST.CDS.2048

6. (R)-Methylmalonyl-CoA CoA-carbonylmutase, EC 5.4.99.2
   Succinyl-CoA -> L-methylmalonyl-CoA  (cytosol)
   Genes: bin50.fa_assembly.RAST.CDS.1050 and bin50.fa_assembly.RAST.CDS.1050_mRNA

7. Methylmalonyl-CoA epimerase, EC 5.1.99.1
   L-methylmalonyl-CoA <-> D-methylmalonyl-CoA  (cytosol)
   Genes: bin50.fa_assembly.RAST.CDS.1052_mRNA and bin50.fa_assembly.RAST.CDS.1052

8. acetyl-CoA:propanoyl-CoA 2-C-acetyltransferase, EC 2.3.1.16, 2.3.1.9
   Acetyl-CoA + Propionyl-CoA <-> CoA + 2-Methylacetoacetyl-CoA  (cytosol)
   Genes: bin50.fa_assembly.RAST.CDS.2007